# Cardiolipin Biosynthesis CL(i-13:0/i-18:0/i-14:0/i-14:0) (SMP0059001, PW059937)

Organism: Homo sapiens
Category: Disease

## Summary
Cardiolipin (CL) is an important component of the inner mitochondrial membrane where it constitutes about 20% of the total lipid composition. It is essential for the optimal function of numerous enzymes that are involved in mitochondrial energy metabolism. (Wikipedia) Cardiolipin biosynthesis occurs mainly in the mitochondria, but there also exists an alternative synthesis route for CDP-diacylglycerol that takes place in the endoplasmic reticulum. This second route may supplement this pathway. All membrane-localized enzymes are coloured dark green in the image. First, dihydroxyacetone phosphate (or glycerone phosphate) from glycolysis is used by the cytosolic enzyme glycerol-3-phosphate dehydrogenase [NAD(+)] to synthesize sn-glycerol 3-phosphate. Second, the mitochondrial outer membrane enzyme glycerol-3-phosphate acyltransferase esterifies an acyl-group to the sn-1 position of sn-glycerol 3-phosphate to form 1-acyl-sn-glycerol 3-phosphate (lysophosphatidic acid or LPA). Third, the enzyme 1-acyl-sn-glycerol-3-phosphate acyltransferase converts LPA into phosphatidic acid (PA or 1,2-diacyl-sn-glycerol 3-phosphate) by esterifying an acyl-group to the sn-2 position of the glycerol backbone. PA is then transferred to the inner mitochondrial membrane to continue cardiolipin synthesis. Fourth, magnesium-dependent phosphatidate cytidylyltransferase catalyzes the conversion of PA into CDP-diacylglycerol. Fifth, CDP-diacylglycerol--glycerol-3-phosphate 3-phosphatidyltransferase synthesizes phosphatidylglycerophosphate (PGP). Sixth, phosphatidylglycerophosphatase and protein-tyrosine phosphatase dephosphorylates PGP to form phosphatidylglycerol (PG). Last, cardiolipin synthase catalyzes the synthesis of cardiolipin by transferring a phosphatidyl group from a second CDP-diacylglycerol to PG. It requires a divalent metal cation cofactor. Newly synthesized cardiolipins undergo remodeling, a process carried out by the enzyme tafazzin. A mutated tafazzin gene disrupts this post-synthetic remodeling and causes Barth syndrome (BTHS), an X-linked human disease (PMID: 16973164). BTHS patients seem to lack acyl specificity and consequently, many potential cardiolipin species can exist (PMID: 16226238).

## Steps
1. NADH + Dihydroxyacetone phosphate + Hydrogen Ion => NAD + Glycerol 3-phosphate; enzyme: Glycerol-3-phosphate dehydrogenase [NAD(+)], cytoplasmic (GPD1)
2. Isotridecanoyl-CoA + Glycerol 3-phosphate => Coenzyme A + LPA(i-13:0/0:0); enzyme: Glycerol-3-phosphate acyltransferase 1, mitochondrial (GPAM)
3. LPA(i-13:0/0:0) + Isooctadecanoyl-CoA => Coenzyme A + PA(i-13:0/i-18:0); enzyme: 1-acyl-sn-glycerol-3-phosphate acyltransferase epsilon (AGPAT5)
4. Cytidine triphosphate + PA(i-13:0/i-18:0) => CDP-DG(i-13:0/i-18:0) + Pyrophosphate; enzyme: Phosphatidate cytidylyltransferase 2 (CDS2); EC 2.7.7.41
5. CDP-DG(i-13:0/i-18:0) + Glycerol 3-phosphate => Cytidine monophosphate + PGP(i-13:0/i-18:0); enzyme: CDP-diacylglycerol--glycerol-3-phosphate 3-phosphatidyltransferase, mitochondrial (PGS1); EC 2.7.8.5
6. PGP(i-13:0/i-18:0) + Water => PG(i-13:0/i-18:0) + Phosphate; enzyme: Phosphatidylglycerophosphatase and protein-tyrosine phosphatase 1 (PTPMT1)
7. CDP-DG(i-14:0/i-14:0) + PG(i-13:0/i-18:0) => Cytidine monophosphate + CL(i-13:0/i-18:0/i-14:0/i-14:0); enzyme: Cardiolipin synthase (CRLS1)

## Linked pathways
Glycolysis via Dihydroxyacetone phosphate

## Proteins
Phosphatidate cytidylyltransferase 2 (CDS2, O95674); Cardiolipin synthase (CRLS1, Q9UJA2); CDP-diacylglycerol--glycerol-3-phosphate 3-phosphatidyltransferase, mitochondrial (PGS1, Q32NB8); Glycerol-3-phosphate acyltransferase 1, mitochondrial (GPAM, Q9HCL2); Glycerol-3-phosphate dehydrogenase [NAD(+)], cytoplasmic (GPD1, P21695); Phosphatidylglycerophosphatase and protein-tyrosine phosphatase 1 (PTPMT1, Q8WUK0); 1-acyl-sn-glycerol-3-phosphate acyltransferase epsilon (AGPAT5, Q9NUQ2)

## Metabolites
CDP-DG(i-13:0/i-18:0); CDP-DG(i-14:0/i-14:0); CL(i-13:0/i-18:0/i-14:0/i-14:0); Coenzyme A; Cytidine monophosphate; Cytidine triphosphate; Dihydroxyacetone phosphate; Glycerol 3-phosphate; Hydrogen Ion; Isooctadecanoyl-CoA; Isotridecanoyl-CoA; LPA(i-13:0/0:0); NAD; NADH; PA(i-13:0/i-18:0); PG(i-13:0/i-18:0); PGP(i-13:0/i-18:0); Phosphate; Pyrophosphate; Water

## References
PMID 16678169, PMID 21173190, PMID 22409430, PMID 18238778, PMID 16460752, PMID 24549054, PMID 7772607, PMID 14702039, PMID 17974005